Exchange and demand reactions in Alloscardovia omnicolens DSM 21503
Subsystem of EMBL GEMs Alloscardovia omnicolens DSM 21503, a genome-scale metabolic model of Alloscardovia omnicolens DSM 21503. It holds 111 reactions.

Boundary reactions, extracellular space, both ways: D-Glucose; H2O; H+; 2-Phosphoglycolate; L-Leucine; 3-Oxoadipate; L-Alanine; Chloride; L-alanine-D-glutamate-meso-2,6-diaminoheptanedioate-D-alanine; Dextrin; L-Arabinose; L Arabinitol; 4-Aminobutanoate; Acetaldehyde; N-Acetyl-D-mannosamine; Phosphate; Riboflavin; Adenosine; Inosine; Ammonium; L-Asparagine; D-Alanine; L-Glutamine; Glycine; L-Serine; L-Arginine; Cys-Gly; Maltose; N-Acetyl-D-glucosamine(anhydrous)N-Acetylmuramic acid; Fe3+; L-Lysine; L-Phenylalanine; Potassium; Beta-Alanine; Benzoate; Calcium; Cellulose (n=6 repeating units); Choline sulfate; Citrate; Magnesium; Mn2+; Co2+; Zinc; Succinate; CO2; Coenzyme A; Cytosine; Cu2+; O2; L-Glutamate; Deoxyadenosine; D-Serine; Octadecanoate (n-C18:0); Fe2+; Enterochelin; Fe-enterobactin; Folate; D-Fructose; D-Galactose; D-Gluconate; Beta-1,3/1,4-glucan (Barley, n=6, Glc beta1->3,4 Glc); Beta-1,3/1,4-glucan (Barley, n=4, Glc beta1->3,4 Glc); Glycerol 3-phosphate; D-Glyceraldehyde; Glycine betaine; Glycolate; Glycerol; Guanosine; Guanine; Hydrogen sulfide; L-Histidine; 4-Hydroxyphenylacetate; Hypoxanthine; L-Isoleucine; Myo-Inositol; Alpha L Arabinan; Lactose; L-Lactate; Laminaribiose; Maltoheptaose; D-Mannose 1-phosphate; Melibiose; S-Methyl-L-methionine; Undecaprenyl-diphospho-N-acetylmuramoyl-(N-acetylglucosamine)-L-ala-D-glu-meso-2,6-diaminopimeloyl-D-ala-D-ala; Methanesulfonate; NMN; Nicotinamide; Nitrite; Undecaprenyl diphosphate galactose-rhamnose-mannose-abequose-acetyl; Sulfate; L-Tryptophan; L-Tyrosine; L-Valine; Raffinose; D-Ribose; Shikimate; Sulfite; Sucrose; L-tartrate; Thiamin; Trehalose; Thiosulfate; Trithionate; Uracil; Xanthine; Xanthosine; Xylotriose; D-Xylose; Xylobiose.
Boundary reactions, cytosol, leaves the system: 2-Octaprenyl-6-hydroxyphenol; (2R,4S)-2-methyl-2,3,3,4-tetrahydroxytetrahydrofuran.